# One carbon pool by folate - Halomonas sp. FeN2
KEGG pathway hafn00670
Organism: Halomonas sp. FeN2 (Prokaryotes > Bacteria > other Gammaproteobacteria > Halomonas)
The steps and any description are KEGG's general ones. This genome's genes are matched to them by orthology.
Only part of this genome's gene assignments is listed here.
Class: Metabolism > Metabolism of cofactors and vitamins

Betaine biosynthesis, choline => betaine (module M00555, complete in this genome):
Step 1: Choline => Betaine aldehyde. Choline + Acceptor <=> Betaine aldehyde + Reduced acceptor (R01025, EC 1.1.99.1). Catalysed by choline dehydrogenase: betA (KF947_21035).
Step 2: Betaine aldehyde => Betaine. Betaine aldehyde + NAD+ + H2O <=> Betaine + NADH + 2 H+ (R02565, EC 1.2.1.8). Catalysed by betaine-aldehyde dehydrogenase: KF947_07595, betB (KF947_21040). Alternatively: Betaine aldehyde + NADP+ + H2O <=> Betaine + NADPH + 2 H+ (R02566, EC 1.2.1.8). Catalysed by betaine-aldehyde dehydrogenase: KF947_07595, betB.

C1-unit interconversion, prokaryotes (module M00140, partly present):
Step 1: Tetrahydrofolate <=> 5,10-Methylenetetrahydrofolate. 5,10-Methylenetetrahydrofolate + Glycine + H2O <=> Tetrahydrofolate + L-Serine (R00945, EC 2.1.2.1). Catalysed by glycine hydroxymethyltransferase: KF947_08940, KF947_18565.
Step 2: 5,10-Methylenetetrahydrofolate <=> 5,10-Methenyltetrahydrofolate. 5,10-Methylenetetrahydrofolate + NADP+ <=> 5,10-Methenyltetrahydrofolate + NADPH (R01220, EC 1.5.1.5). Catalysed by methylenetetrahydrofolate dehydrogenase (NADP+) / methenyltetrahydrofolate cyclohydrolase: folD (KF947_01045).
Step 3: 5,10-Methenyltetrahydrofolate <=> 10-Formyltetrahydrofolate. 5,10-Methenyltetrahydrofolate + H2O <=> 10-Formyltetrahydrofolate + H+ (R01655, EC 3.5.4.9). Catalysed by methylenetetrahydrofolate dehydrogenase (NADP+) / methenyltetrahydrofolate cyclohydrolase: folD.
Step 4: 10-Formyltetrahydrofolate <=> Tetrahydrofolate. Reaction R00943.

Further reactions:
L-Methionine => S-Adenosyl-L-methionine. Orthophosphate + Diphosphate + S-Adenosyl-L-methionine <=> ATP + L-Methionine + H2O (R00177, EC 2.5.1.6). Catalysed by S-adenosylmethionine synthetase: metK (KF947_11865).
5-Methyltetrahydrofolate <=> Tetrahydrofolate. 5-Methyltetrahydrofolate + L-Homocysteine <=> Tetrahydrofolate + L-Methionine (R00946, EC 2.1.1.13). Catalysed by 5-methyltetrahydrofolate--homocysteine methyltransferase: metH (KF947_00745).
Tetrahydrofolate <=> 5,10-Methylenetetrahydrofolate. [Protein]-S8-aminomethyldihydrolipoyllysine + Tetrahydrofolate <=> Dihydrolipoylprotein + 5,10-Methylenetetrahydrofolate + Ammonia (R04125, EC 2.1.2.10). Catalysed by glycine cleavage system T protein (aminomethyltransferase): gcvT (KF947_01120).
5,10-Methylenetetrahydrofolate <=> Dihydrofolate. dUMP + 5,10-Methylenetetrahydrofolate <=> Dihydrofolate + dTMP (R02101, EC 2.1.1.45). Catalysed by thymidylate synthase: KF947_19095.
Dihydrofolate <=> Tetrahydrofolate. Tetrahydrofolate + NAD+ <=> Dihydrofolate + NADH + H+ (R00936, EC 1.5.1.3). Catalysed by dihydrofolate reductase: KF947_19100.
Dihydrofolate <=> Tetrahydrofolate. Tetrahydrofolate + NADP+ <=> Dihydrofolate + NADPH + H+ (R00939, EC 1.5.1.3). Catalysed by dihydrofolate reductase: KF947_19100.
5,10-Methylenetetrahydrofolate => 5-Methyltetrahydrofolate. 5-Methyltetrahydrofolate + NAD+ <=> 5,10-Methylenetetrahydrofolate + NADH + H+ (R07168, EC 1.5.1.54). Catalysed by methylenetetrahydrofolate reductase (NADH): metF (KF947_11880).
5,10-Methenyltetrahydrofolate => Folinic acid. Folinic acid <=> 5,10-Methenyltetrahydrofolate + H2O (R02300, EC 2.1.2.10). Catalysed by glycine cleavage system T protein (aminomethyltransferase): gcvT.
Folinic acid => 5,10-Methenyltetrahydrofolate. ATP + Folinic acid + H+ <=> ADP + Orthophosphate + 5,10-Methenyltetrahydrofolate (R02301, EC 6.3.3.2). Catalysed by 5-formyltetrahydrofolate cyclo-ligase: KF947_11700.
5,10-Methenyltetrahydrofolate => Tetrahydrofolate. 5'-Phosphoribosylglycinamide + 5,10-Methenyltetrahydrofolate + H2O <=> 5'-Phosphoribosyl-N-formylglycinamide + Tetrahydrofolate (R04326, EC 2.1.2.2). Catalysed by phosphoribosylglycinamide formyltransferase 1: purN (KF947_21715).
10-Formyltetrahydrofolate => Tetrahydrofolate. 10-Formyltetrahydrofolate + H2O <=> Formate + Tetrahydrofolate (R00944, EC 3.5.1.10). Catalysed by formyltetrahydrofolate deformylase: purU (KF947_08915), purU (KF947_21835).
10-Formyltetrahydrofolate <=> Tetrahydrofolate. 10-Formyltetrahydrofolate + 5'-Phosphoribosylglycinamide <=> Tetrahydrofolate + 5'-Phosphoribosyl-N-formylglycinamide (R04325, EC 2.1.2.2). Catalysed by phosphoribosylglycinamide formyltransferase 1: purN.
10-Formyltetrahydrofolate <=> Tetrahydrofolate. 10-Formyltetrahydrofolate + 1-(5'-Phosphoribosyl)-5-amino-4-imidazolecarboxamide <=> Tetrahydrofolate + 1-(5'-Phosphoribosyl)-5-formamido-4-imidazolecarboxamide (R04560, EC 2.1.2.3). Catalysed by phosphoribosylaminoimidazolecarboxamide formyltransferase / IMP cyclohydrolase: purH (KF947_21430).
L-Homocysteine => L-Methionine. S-Methyl-L-methionine + L-Homocysteine <=> 2 L-Methionine (R11063, EC 2.1.1.10). Catalysed by homocysteine S-methyltransferase: mmuM (KF947_04080).
Folate => Tetrahydrofolate. Tetrahydrofolate + 2 NAD+ <=> Folate + 2 NADH + 2 H+ (R00937, EC 1.5.1.3). Catalysed by dihydrofolate reductase: KF947_19100.
Folate => Tetrahydrofolate. Tetrahydrofolate + 2 NADP+ <=> Folate + 2 NADPH + 2 H+ (R00940, EC 1.5.1.3). Catalysed by dihydrofolate reductase: KF947_19100.
Folate <=> Dihydrofolate. Dihydrofolate + NAD+ <=> Folate + NADH + H+ (R02235, EC 1.5.1.3). Catalysed by dihydrofolate reductase: KF947_19100.
Folate <=> Dihydrofolate. Dihydrofolate + NADP+ <=> Folate + NADPH + H+ (R02236, EC 1.5.1.3). Catalysed by dihydrofolate reductase: KF947_19100.

Other genes on the map:
gcvP (KF947_01135): (GenBank) aminomethyl-transferring glycine dehydrogenase [K00281; EC 1.4.4.2]
lpdA (KF947_18020): (GenBank) dihydrolipoyl dehydrogenase [K00382; EC 1.8.1.4]
gcvH (KF947_01130): glycine cleavage system H protein [K02437]

Modules complete in this genome:
Betaine biosynthesis, choline => betaine (M00555)
Glycine cleavage system (M00621)
